Degradation of aromatic compounds - Punctularia strigosozonata
KEGG pathway psq01220
Organism: Punctularia strigosozonata (Eukaryotes > Fungi > Basidiomycetes > Agaricomycetes)
Genes are placed on KEGG's reference pathway by orthology. The organism may not use every step.
Class: Pathway map

Microorganisms are known to be capable of degrading diverse chemical substances including man-made chemicals in the environment that are mostly aromatic compounds. This diagram illustrates combination patterns of reaction modules for biodegradation of aromatic compounds, consisting of three main types of ring dihydroxylation modules, followed by meta- or ortho-cleavage modules, together with an optional preprocessing module for converting methyl group to carboxyl group on the aromatic ring.

Reactions:
* Benzoate => 4-Hydroxybenzoate. Benzoate + [Reduced NADPH---hemoprotein reductase] + Oxygen <=> 4-Hydroxybenzoate + [Oxidized NADPH---hemoprotein reductase] + H2O (R01295, EC 1.14.14.92). Catalysed by benzoate 4-monooxygenase: PUNSTDRAFT_101387, PUNSTDRAFT_68781.
* Salicylate => Catechol. Salicylate + Oxygen + NADH + H+ <=> Catechol + CO2 + NAD+ + H2O (R00818, EC 1.14.13.1). Catalysed by salicylate hydroxylase: PUNSTDRAFT_131192, PUNSTDRAFT_138973, PUNSTDRAFT_140960.
* epsilon-Caprolactone => 6-Hydroxyhexanoic acid. epsilon-Caprolactone + H2O <=> 6-Hydroxyhexanoic acid (R03751, EC 3.1.1.17). Catalysed by gluconolactonase: PUNSTDRAFT_46818.
* 6-Hydroxyhexanoic acid => Adipate semialdehyde. 6-Hydroxyhexanoic acid + NADP+ <=> Adipate semialdehyde + NADPH + H+ (R05231, EC 1.1.1.2). Catalysed by alcohol dehydrogenase (NADP+): PUNSTDRAFT_75283, PUNSTDRAFT_89755.
* 1-Hydroxy-2-naphthoate => Naphthalene-1,2-diol. 1-Hydroxy-2-naphthoate + NADH + H+ + Oxygen <=> Naphthalene-1,2-diol + CO2 + NAD+ + H2O (R05632, EC 1.14.13.1). Catalysed by salicylate hydroxylase: PUNSTDRAFT_131192, PUNSTDRAFT_138973, PUNSTDRAFT_140960.
* 3-Methylsalicylate => 2,3-Dihydroxytoluene. 3-Methylsalicylate + Oxygen + NADH + H+ <=> 2,3-Dihydroxytoluene + NAD+ + CO2 + H2O (R06915, EC 1.14.13.1). Catalysed by salicylate hydroxylase: PUNSTDRAFT_131192, PUNSTDRAFT_138973, PUNSTDRAFT_140960.
* 1-Hydroxymethylnaphthalene => 1-Naphthaldehyde. 1-Hydroxymethylnaphthalene + NAD+ <=> 1-Naphthaldehyde + NADH + H+ (R06917, EC 1.1.1.1). Catalysed by S-(hydroxymethyl)glutathione dehydrogenase / alcohol dehydrogenase: PUNSTDRAFT_51019; alcohol dehydrogenase, propanol-preferring: PUNSTDRAFT_103311, PUNSTDRAFT_143118.
* (2-Naphthyl)methanol => 2-Naphthaldehyde. (2-Naphthyl)methanol + NAD+ <=> 2-Naphthaldehyde + NADH + H+ (R06927, EC 1.1.1.1). Catalysed by S-(hydroxymethyl)glutathione dehydrogenase / alcohol dehydrogenase: PUNSTDRAFT_51019; alcohol dehydrogenase, propanol-preferring: PUNSTDRAFT_103311, PUNSTDRAFT_143118.
